Sulfur cycle - Enterobacter roggenkampii DSM 16690
KEGG pathway ern01320
Organism: Enterobacter roggenkampii DSM 16690 (Prokaryotes > Bacteria > Enterobacteria > Enterobacter)
The steps and any description are KEGG's general ones. This genome's genes are matched to them by orthology.
Class: Pathway map

Assimilatory sulfate reduction, sulfate => H2S (module M00176, complete in this genome):
(1) Sulfate => Adenylyl sulfate. ATP + Sulfate <=> Diphosphate + Adenylyl sulfate (R00529, EC 2.7.7.4). Catalysed by sulfate adenylyltransferase subunit 1: BFV67_17510; sulfate adenylyltransferase subunit 2: BFV67_17515.
(2) Adenylyl sulfate => 3'-Phosphoadenylyl sulfate. ATP + Adenylyl sulfate <=> ADP + 3'-Phosphoadenylyl sulfate (R00509, EC 2.7.1.25). Catalysed by adenylylsulfate kinase: BFV67_17505.
(3) 3'-Phosphoadenylyl sulfate => Sulfite. Thioredoxin + 3'-Phosphoadenylyl sulfate <=> Thioredoxin disulfide + Sulfite + Adenosine 3',5'-bisphosphate (R02021, EC 1.8.4.8). Catalysed by phosphoadenosine phosphosulfate reductase: BFV67_17535.
(4) Sulfite => Hydrogen sulfide. Hydrogen sulfide + 3 NADP+ + 3 H2O <=> Sulfite + 3 NADPH + 3 H+ (R00858, EC 1.8.1.2). Catalysed by sulfite reductase (NADPH) flavoprotein alpha-component: BFV67_17545; sulfite reductase (NADPH) hemoprotein beta-component: BFV67_17540.

Further reactions:
- Hydrogen sulfide => L-Cysteine. O-Acetyl-L-serine + Hydrogen sulfide <=> L-Cysteine + Acetate (R00897, EC 2.5.1.47). Catalysed by cysteine synthase: BFV67_15925.

Modules complete in this genome:
- Cysteine biosynthesis, serine => cysteine (M00021)
- Assimilatory sulfate reduction, sulfate => H2S (M00176)
